Tepidimicrobiaceae_MAG_04__testmultiplegenomes_RAST_fbamodel_SEED_model (TheMEMOLab/SalmonMicrobialGenomeAtlas_SMGA): Glycolysis / Gluconeogenesis
Organism: an organism or community that the file does not name
12 reactions and 11 genes.
The model file names no subsystems; reactions are grouped by the subsystem or pathway that their identifiers have in BiGG, VMH, KEGG or MetaCyc, so a group may be only a fragment of its pathway.

- ATP + Oxaloacetate → ADP + CO2 + Phosphoenolpyruvate in the cytosol_0. ATP oxaloacetate carboxy lyase transphosphorylatingphosphoenolpyruvate forming (EC 4.1.1.49), encoded by Tepidimicrobiaceae_MAG_04__testmultiplegenomes.RAST.CDS.942.
- ADP + Phosphoenolpyruvate + H+ → ATP + Pyruvate in the cytosol_0. ATP pyruvate 2 O phosphotransferase (EC 2.7.1.40), encoded by Tepidimicrobiaceae_MAG_04__testmultiplegenomes.RAST.CDS.1834.
- NAD + L-Lactate ⇌ NADH + Pyruvate + H+ in the cytosol_0. (S)-Lactate:NAD+ oxidoreductase (EC 1.1.1.27), encoded by Tepidimicrobiaceae_MAG_04__testmultiplegenomes.RAST.CDS.892.
- 2-Phospho-D-glycerate ⇌ H2O + Phosphoenolpyruvate in the cytosol_0. 2 phospho D glycerate hydro lyase phosphoenolpyruvate forming (EC 4.2.1.11), encoded by Tepidimicrobiaceae_MAG_04__testmultiplegenomes.RAST.CDS.1683.
- NAD + Phosphate + Glyceraldehyde3-phosphate ⇌ NADH + H+ + 1,3-Bisphospho-D-glycerate in the cytosol_0. D-Glyceraldehyde-3-phosphate:NAD+ oxidoreductase(phosphorylating) (EC 1.2.1.12, 1.2.1.59), encoded by Tepidimicrobiaceae_MAG_04__testmultiplegenomes.RAST.CDS.2094.
- ATP + 3-Phosphoglycerate ⇌ ADP + 1,3-Bisphospho-D-glycerate in the cytosol_0. ATP:3-phospho-D-glycerate 1-phosphotransferase (EC 2.7.2.3), encoded by Tepidimicrobiaceae_MAG_04__testmultiplegenomes.RAST.CDS.2093.
- beta-D-Glucose 6-phosphate ⇌ D-fructose-6-phosphate in the cytosol_0. beta-D-Glucose 6-phosphate ketol-isomerase (EC 5.3.1.9), encoded by Tepidimicrobiaceae_MAG_04__testmultiplegenomes.RAST.CDS.998.
- Glyceraldehyde3-phosphate ⇌ Glycerone-phosphate in the cytosol_0. D glyceraldehyde 3 phosphate aldose ketose isomerase (EC 5.3.1.1), encoded by Tepidimicrobiaceae_MAG_04__testmultiplegenomes.RAST.CDS.2092.
- 2-Phospho-D-glycerate ⇌ 3-Phosphoglycerate in the cytosol_0. 2-Phospho-D-glycerate 2,3-phosphomutase (EC 5.4.2.1, 5.4.2.11, 5.4.2.12), encoded by Tepidimicrobiaceae_MAG_04__testmultiplegenomes.RAST.CDS.2091 or Tepidimicrobiaceae_MAG_04__testmultiplegenomes.RAST.CDS.1682.
- NAD + Ethanol ⇌ NADH + H+ + Acetaldehyde in the cytosol_0. Ethanol:NAD+ oxidoreductase (EC 1.1.1.1, 1.1.1.71), encoded by Tepidimicrobiaceae_MAG_04__testmultiplegenomes.RAST.CDS.1167.
- D-glucose-6-phosphate → Glucose-1-phosphate in the cytosol_0. alpha-D-Glucose 1-phosphate 1,6-phosphomutase (EC 5.4.2.2, 5.4.2.5), encoded by unknown gene.
- CoA + Acetate + ATP → ADP + Acetyl-CoA + Phosphate in the cytosol_0. Acetate:CoA ligase (ADP-forming) (EC 6.2.1.13), encoded by unknown gene.